Cardiolipin Biosynthesis CL(18:1(9Z)/20:3(11Z,14Z,17Z)/16:0/20:5(5Z,8Z,11Z,14Z,17Z)) (PW298427)

Organism: Mus musculus
Category: Metabolic
Propagated by homology from PW217056

Summary:
Cardiolipin (CL) is an important component of the inner mitochondrial membrane where it constitutes about 20% of the total lipid composition. It is essential for the optimal function of numerous enzymes that are involved in mitochondrial energy metabolism (Wikipedia). Cardiolipin biosynthesis occurs mainly in the mitochondria, but there also exists an alternative synthesis route for CDP-diacylglycerol that takes place in the endoplasmic reticulum. This second route may supplement this pathway. All membrane-localized enzymes are coloured dark green in the image. First, dihydroxyacetone phosphate (or glycerone phosphate) from glycolysis is used by the cytosolic enzyme glycerol-3-phosphate dehydrogenase [NAD(+)] to synthesize sn-glycerol 3-phosphate. Second, the mitochondrial outer membrane enzyme glycerol-3-phosphate acyltransferase esterifies an acyl-group to the sn-1 position of sn-glycerol 3-phosphate to form 1-acyl-sn-glycerol 3-phosphate (lysophosphatidic acid or LPA). Third, the enzyme 1-acyl-sn-glycerol-3-phosphate acyltransferase converts LPA into phosphatidic acid (PA or 1,2-diacyl-sn-glycerol 3-phosphate) by esterifying an acyl-group to the sn-2 position of the glycerol backbone. PA is then transferred to the inner mitochondrial membrane to continue cardiolipin synthesis. Fourth, magnesium-dependent phosphatidate cytidylyltransferase catalyzes the conversion of PA into CDP-diacylglycerol. Fifth, CDP-diacylglycerol--glycerol-3-phosphate 3-phosphatidyltransferase synthesizes phosphatidylglycerophosphate (PGP). Sixth, phosphatidylglycerophosphatase and protein-tyrosine phosphatase dephosphorylates PGP to form phosphatidylglycerol (PG). Last, cardiolipin synthase catalyzes the synthesis of cardiolipin by transferring a phosphatidyl group from a second CDP-diacylglycerol to PG. It requires a divalent metal cation cofactor.

Proteins:
Glycerol-3-phosphate dehydrogenase [NAD(+)], cytoplasmic (Gpd1, P13707); Glycerol-3-phosphate dehydrogenase [NAD(+)], cytoplasmic (Gpd1, Q5DTS5); 1-Acyl-sn-glycerol-3-phosphate acyltransferase epsilon (Agpat5, Q9D1E8); 1-acyl-sn-glycerol-3-phosphate acyltransferase epsilon (Agpat5, Q8CGN6); Phosphatidate cytidylyltransferase 2 (Cds2, Q99L43); Phosphatidate cytidylyltransferase 2 (Cds2, Q6NSU1); CDP-diacylglycerol--glycerol-3-phosphate 3-phosphatidyltransferase, mitochondrial (Pgs1, Q8BHF7); CDP-diacylglycerol--glycerol-3-phosphate 3-phosphatidyltransferase, mitochondrial (Pgs1, Q8R4R7); Phosphatidylglycerophosphatase and protein-tyrosine phosphatase 1 (Ptpmt1, Q66GT5); Phosphatidylglycerophosphatase and protein-tyrosine phosphatase 1 (Ptpmt1, Q9D622); Glycerol-3-phosphate acyltransferase; Cardiolipin synthase

Genes in the diagram:
Gpam, Crls1

Metabolites:
CDP-DG(16:0/20:5(5Z,8Z,11Z,14Z,17Z)); Coenzyme A; Cytidine monophosphate; Cytidine triphosphate; Dihydroxyacetone phosphate; Eicosatrienoyl-CoA; Glycerol 3-phosphate; Hydrogen Ion; LysoPA(18:1(9Z)/0:0); NAD; NADH; Oleoyl-CoA; PG(16:0/16:0); Phosphate; Pyrophosphate; Water

Reactions among these elements:
1. Dihydroxyacetone phosphate + NADH => Glycerol 3-phosphate + NAD; catalyst: Glycerol-3-phosphate dehydrogenase [NAD(+)], cytoplasmic (Gpd1)
2. Oleoyl-CoA + Glycerol 3-phosphate => Coenzyme A + LysoPA(18:1(9Z)/0:0); catalyst: Glycerol-3-phosphate acyltransferase (Gpam), glycerol-3-phosphate acyltransferase